One subsystem of EctoFastaAA_SEED_model (natJimenez/eukaryo_methods), a genome-scale metabolic model of an organism or community that the file does not name: 10 reactions and 9 genes.
The model file names no subsystems; reactions are grouped by the subsystem or pathway that their identifiers have in BiGG, VMH, KEGG or MetaCyc, so a group may be only a fragment of its pathway.

1. 1 5 phospho D ribosyl ATP diphosphate phospho alpha D ribosyl transferase d0, EC 2.4.2.17
   ATP + PRPP -> PPi + H+ + Phosphoribosyl-ATP  (stroma_0)
   Genes: unknown gene

2. Phosphoribosyl-ATP pyrophosphohydrolase, EC 3.6.1.31
   H2O + Phosphoribosyl-ATP -> PPi + 2 H+ + Phosphoribosyl-AMP  (stroma_0)
   Genes: unknown gene

3. 1-(5-phospho-D-ribosyl)-AMP 1,6-hydrolase, EC 3.5.4.19
   H2O + Phosphoribosyl-AMP <-> phosphoribosylformiminoaicar-phosphate  (stroma_0)
   Genes: unknown gene

4. N 5 Phospho D ribosylformimino 5 amino 1 5 phospho D ribosyl 4 imidazolecarboxamide ketol isomerase d0, EC 5.3.1.16
   H+ + phosphoribosylformiminoaicar-phosphate <-> phosphoribulosylformimino-AICAR-phosphate  (stroma_0)
   Genes: CBJ28578.1 or CBJ26916.1

5. Imidazole-glycerol-3-phosphate synthase, EC 2.4.2.-, 4.1.3.-, 4.3.2.10
   L-Glutamine + phosphoribulosylformimino-AICAR-phosphate -> L-Glutamate + 2 H+ + D-erythro-imidazol-glycerol-phosphate + AICAR  (stroma_0)
   Genes: (CBN77623.1 or CBN76592.1 or CBN80498.1 or CBN79837.2) or (CBN76592.1 or CBN80498.1 or CBN79837.2 or CBN77623.1)

6. 5-Amino-2-oxopentanoate:2-oxoglutarate aminotransferase, EC 2.6.1.9
   2-Oxoglutarate + L-histidinol-phosphate <-> L-Glutamate + imidazole acetol-phosphate  (stroma_0)
   Genes: unknown gene

7. D-erythro-1-(Imidazol-4-yl)glycerol 3-phosphate hydro-lyase, EC 4.2.1.19
   D-erythro-imidazol-glycerol-phosphate -> H2O + imidazole acetol-phosphate  (stroma_0)
   Genes: CBJ26016.1 or CBN79117.1

8. L histidinol phosphate phosphatase d0, EC 3.1.3.15
   H2O + L-histidinol-phosphate <-> Phosphate + L-Histidinol  (stroma_0)
   Genes: unknown gene

9. L-Histidinol:NAD+ oxidoreductase, EC 1.1.1.23
   NAD + L-Histidinol <-> NADH + H+ + L-Histidinal  (stroma_0)
   Genes: CBJ48793.1

10. L-Histidinal:NAD+ oxidoreductase, EC 1.1.1.23
   H2O + NAD + L-Histidinal <-> NADH + 2 H+ + L-Histidine  (stroma_0)
   Genes: CBJ48793.1

Subsystem: Histidine metabolism